Reactions with no subsystem in [Eubacterium] ventriosum (metagenomic species pangenome msp_0236) (part 1 of 3)
Subsystem of Gut microbiome atlas model msp_0236, a genome-scale metabolic model of [Eubacterium] ventriosum (metagenomic species pangenome msp_0236). It holds 572 reactions.

1. Raffinose:raffinose alpha-D-galactosyltransferase, EC 2.4.1.166
   2 Melitose ⇌ Sucrose + 1F-alpha-D-Galactosylraffinose  (cytosol)

2. Triphosphate phosphohydrolase, EC 3.6.1.25, 3.6.1.1
   Phosphate + PPi → H2O + Triphosphate  (cytosol)

3. ATP:polyphosphate phosphotransferase, EC 2.7.4.1
   ADP + H+ + Triphosphate → ATP + PPi  (cytosol)

4. adenylate kinase (Inorganic triphosphate), EC 2.7.4.3
   AMP + H+ + Triphosphate ⇌ ADP + PPi  (cytosol)

5. S-Adenosyl-L-homocysteine aminohydrolase, EC 3.5.4.28
   NH3 + S-Inosyl-L-homocysteine → H2O + S-Adenosyl-homocysteine + H+  (cytosol)

6. S-Adenosyl-L-methionine:uroporphyrin-III C-methyltransferase, EC 2.1.1.107
   2 S-Adenosyl-L-methionine + 2 H+ + Uroporphyrin III ⇌ 2 S-Adenosyl-homocysteine + Sirohydrochlorin  (cytosol)

7. S-adenosyl-L-methionine:cobalt-factor-II C20-methyltransferase, EC 2.1.1.151
   S-Adenosyl-L-methionine + Cobalt-precorrin 2 ⇌ S-Adenosyl-homocysteine + H+ + Cobalt-precorrin 3  (cytosol)

8. precorrin-6Y C5,15-methyltransferase (decarboxylating), EC 2.1.1.132
   2 S-Adenosyl-L-methionine + Cobalt-precorrin 6B ⇌ CO2 + 2 S-Adenosyl-homocysteine + H+ + Cobalt-precorrin 8  (cytosol)

9. uroporphyrinogen methyltransferase, EC 2.1.1.107
   2 S-Adenosyl-L-methionine + UroporphyrinogenIII ⇌ 2 S-Adenosyl-homocysteine + 4 H+ + Sirohydrochlorin  (cytosol)

10. sirohydrochlorin ferrochelatase
   Fe2+ + Sirohydrochlorin ⇌ 2 H+ + Siroheme  (cytosol)

11. Biomass_Bacteria
   54.613 H2O + 59.98 ATP + 0.001787 NAD + 4.5e-05 NADH + 0.000335 NADPH + 0.000112 NADP + 0.000168 CoA + 0.01128 NH3 + 0.000223 FAD + 0.000223 Pyridoxal phosphate + 0.000223 S-Adenosyl-L-methionine + 0.000279 Acetyl-CoA + 0.2557 L-Glutamate + 0.000223 Heme + 0.003008 Mn2+ + 0.5953 Glycine + 0.003008 Zn2+ + 0.4991 L-Alanine + 0.2091 GTP + 0.3334 L-Lysine + 0.2342 L-Aspartate + 0.000223 GSH + 0.00376 Sulfate + 0.2874 L-Arginine + 0.1298 CTP + 0.2557 L-Glutamine + 0.2097 L-Serine + 0.000223 TPP + 0.003008 Cu2+ + 0.1493 L-Methionine + 0.1401 UTP + 0.004512 Ca2+ + 0.05523 L-Tryptophan + 0.18 L-Phenylalanine + 0.134 L-Tyrosine + 3.1e-05 Malonyl-CoA + 9.8e-05 Succinyl-CoA + 0.08899 L-Cysteine + 0.000223 Tetrahydrofolate + 0.004512 Cl- + 0.4378 L-Leucine + 0.02481 dATP + 0.03327 Putrescine + 0.0921 L-Histidine + 0.000223 5-10-Methylenetetrahydrofolate + 0.2148 L-Proline + 0.2342 L-Asparagine + 0.003008 Co2+ + 0.4119 L-Valine + 0.2465 L-Threonine + 0.000223 10-Formyltetrahydrofolate + 0.000223 Chorismate + 0.000223 Riboflavin + 0.02561 dGTP + 0.007519 Mg + 0.006744 Spermidine + 0.2823 L-Isoleucine + 0.000223 5-Methyltetrahydrofolate + 0.02561 dCTP + 0.02481 TTP + 0.000223 Siroheme + 5.5e-05 Bactoprenyl diphosphate + 0.006767 Fe2+ + 0.006767 fe3 + 0.001345 two linked disacharide tripeptide murein units (uncrosslinked, middle of chain) + 0.000605 two disacharide linked murein units, tripeptide crosslinked tetrapeptide (A2pm->D-ala) (middle of chain) + 0.005381 two linked disacharide tetrapeptide murein units (uncrosslinked, middle of chain) + 0.005448 two disacharide linked murein units, tetrapeptide corsslinked tetrapeptide (A2pm->D-ala) (middle of chain) + 0.000673 three disacharide linked murein units (tetrapeptide crosslinked tetrapeptide (A2pm->D-ala) & tetrapeptide corsslinked tetrapeptide (A2pm->D-ala)) (middle of chain) → 59.81 ADP + 58.8062 Phosphate + 0.7498 PPi + 59.81 H+ + Biomass  (cytosol)

12. 2,3-Diaminopropionate ammonia-lyase, EC 4.3.1.15
   H2O + H+ + 2,3-Diaminopropionate → 2 NH3 + Pyruvate  (cytosol)

13. Cystathionine L-homocysteine-lyase (deaminating), EC 4.4.1.8
   H2O + Cystathionine ⇌ NH3 + Pyruvate + Homocysteine  (cytosol)

14. 2-Acetolactate pyruvate-lyase (carboxylating), EC 2.2.1.6
   TPP + ALCTT ⇌ Pyruvate + 2-Hydroxyethyl-ThPP  (cytosol)

15. rxn05938, EC 1.2.7.1
   CoA + Pyruvate + Oxidizedferredoxin → CO2 + Acetyl-CoA + H+ + Reducedferredoxin  (cytosol)

16. Acetyl-CoA:maltose O-acetyltransferase, EC 2.3.1.79
   Acetyl-CoA + Maltose → CoA + Acetyl-maltose  (cytosol)

17. Acetyl-CoA:kanamycin-B N6'-acetyltransferase, EC 2.3.1.82
   Acetyl-CoA + Bekanamycin → CoA + H+ + N6'-Acetylkanamycin-B  (cytosol)

18. dTDP-4-acetamido-4,6-dideoxy-D-glucose:2-oxoglutarate, EC 2.6.1.33
   CoA + 2-Oxoglutarate + H+ + dTDP-4-acetamido-4,6-dideoxy-D-glucose ⇌ Acetyl-CoA + L-Glutamate + dTDP-4-oxo-6-deoxy-D-glucose  (cytosol)

19. Acetyl-CoA:chloramphenicol O3-acetyltransferase, EC 2.3.1.28
   Acetyl-CoA + Chloramphenicol → CoA + Chloramphenicol 3-acetate  (cytosol)

20. Acyl-CoA:acetate CoA-transferase, EC 2.8.3.8
   Acetate + Acyl-CoA ⇌ Acetyl-CoA + Alkanate  (cytosol)

21. Acetyl-CoA:D-amino-acid N-acetyltransferase, EC 2.3.1.36
   Acetyl-CoA + D-Amino acid → CoA + N-Acetyl-D-amino acid  (cytosol)

22. Acyl-CoA:beta-D-galactoside 6-acetyltransferase, EC 2.3.1.18
   Acetyl-CoA + beta-D-Galactoside → CoA + 6-Acetyl-beta-D-galactoside  (cytosol)

23. Acetyl-CoA:carbon-dioxide ligase (ADP-forming), EC 6.4.1.2
   Acetyl-CoA + Carboxybiotin-carboxyl-carrier protein → Malonyl-CoA + Holo-[carboxylase]  (cytosol)

24. fatty acid synthase (n-C8:0), lumped reaction, EC 2.3.1.85
   6 NADPH + Acetyl-CoA + 8 H+ + 3 Malonyl-CoA → 2 H2O + 6 NADP + 4 CoA + 3 CO2 + octanoate  (cytosol)

25. fatty-acid-CoA ligase (octanoate transport via vectoral Co-A coupling), EC 6.2.1.3
   ATP + CoA + H+ + octanoate → PPi + AMP + Octanoyl-CoA  (cytosol)

26. fatty acid synthase (n-C10:0), EC 2.3.1.85
   2 NADPH + 3 H+ + Malonyl-CoA + octanoate → H2O + 2 NADP + CoA + CO2 + Decanoate  (cytosol)

27. fatty-acid-CoA ligase (decanoate transport via vectoral Co-A coupling), EC 6.2.1.3
   ATP + CoA + H+ + Decanoate → PPi + AMP + Decanoyl-CoA  (cytosol)

28. fatty acid synthase (n-C12:0), EC 2.3.1.85
   2 NADPH + 3 H+ + Malonyl-CoA + Decanoate → H2O + 2 NADP + CoA + CO2 + ddca  (cytosol)

29. fatty-acid-CoA ligase (dodecanoate transport via vectoral Co-A coupling), EC 6.2.1.3
   ATP + CoA + H+ + ddca → PPi + AMP + Lauroyl-CoA  (cytosol)

30. fatty acid synthase (n-C14:0), EC 2.3.1.85
   2 NADPH + 3 H+ + Malonyl-CoA + ddca → H2O + 2 NADP + CoA + CO2 + Myristic acid  (cytosol)

31. fatty acid synthase (n-C16:0), EC 2.3.1.85
   2 NADPH + 3 H+ + Malonyl-CoA + Myristic acid → H2O + 2 NADP + CoA + CO2 + Palmitate  (cytosol)

32. fatty acid synthase (n-C18:0), EC 2.3.1.85
   2 NADPH + 3 H+ + Malonyl-CoA + Palmitate → H2O + 2 NADP + CoA + CO2 + ocdca  (cytosol)

33. fatty-acid-CoA ligase (octadecanoate transport via vectoral Co-A coupling), EC 6.2.1.3
   ATP + CoA + H+ + ocdca → PPi + AMP + strcoa  (cytosol)

34. G3POA_BS, EC 2.3.1.15
   Glycerol-3-phosphate + 0.1 Palmitoyl-CoA + 0.03 strcoa + 0.03 Myristoyl-CoA + 0.07 fa11coa + 0.17 fa12coa + 0.01 fa1coa + 0.2 fa3coa + 0.34 fa4coa + 0.05 fa6coa ⇌ CoA + 0.01 1ag3p_BS  (cytosol)

35. glycerol-3-phosphate O-acyltransferase, EC 2.3.1.15
   Glycerol-3-phosphate + 0.1 Palmitoyl-CoA + 0.03 strcoa + 0.03 Myristoyl-CoA + 0.07 Iso-C17:0 CoA + 0.17 Anteiso-C17:0 CoA + 0.01 Iso-C14:0 CoA + 0.2 Iso-C15:0 CoA + 0.34 Anteiso-C15:0 CoA + 0.05 Iso-C16:0 CoA ⇌ CoA + 0.01 1ag3p_BS  (cytosol)

36. stearoyl-1-acylglycerol-3-phosphate O-acyltransferase, EC 2.3.1.51
   strcoa + 1-octadecanoyl-sn-glycerol 3-phosphate → CoA + 1,2-dioctadecanoyl-sn-glycerol 3-phosphate  (cytosol)

37. CDP-diacylglycerol synthetase (n-C18:0), EC 2.7.7.41
   CTP + 1,2-dioctadecanoyl-sn-glycerol 3-phosphate ⇌ PPi + CDP-1,2-dioctadecanoylglycerol  (cytosol)

38. Phosphatidylglycerol synthase (n-C18:0), EC 2.7.8.5
   Glycerol-3-phosphate + CDP-1,2-dioctadecanoylglycerol ⇌ CMP + Phosphatidylglycerophosphate dioctadecanoyl  (cytosol)

39. phosphatidylglycerol phosphate phosphatase (n-C18:0), EC 3.1.3.27
   H2O + Phosphatidylglycerophosphate dioctadecanoyl → Phosphate + H+ + Phosphatidylglycerol dioctadecanoyl  (cytosol)

40. Phospholipase A1 (phosphatidylglycerol, n-C18:0) (periplasm), EC 3.1.1.32
   H2O + Phosphatidylglycerol dioctadecanoyl → H+ + ocdca + 2-Acyl-sn-glycero-3-phosphoglycerol octadecanoyl  (cytosol)

41. Phospholipase A2 (phosphatidylethanolamine, n-C18:0) (periplasm), EC 3.1.1.4
   H2O + phosphatidylethanolamine dioctadecanoyl ⇌ 3 H+ + ocdca + L-2-Lysophosphatidylethanolamine  (cytosol)

42. fatty acid synthase (n-C24:0), lumped reaction, EC 2.3.1.85
   6 NADPH + 9 H+ + 3 Malonyl-CoA + ocdca → 3 H2O + 6 NADP + 3 CoA + 3 CO2 + tetracosanoate  (cytosol)

43. fatty acid synthase (n-C26:0), EC 2.3.1.85
   2 NADPH + 3 H+ + Malonyl-CoA + tetracosanoate → H2O + 2 NADP + CoA + CO2 + hexacosanoate  (cytosol)

44. fatty-acid--CoA ligase (n-C26:0), peroxisomal, EC 6.2.1.3
   ATP + CoA + H+ + hexacosanoate → PPi + AMP + Hexacosanoyl-CoA  (cytosol)

45. fatty-acid--CoA ligase (n-C24:0), peroxisomal, EC 6.2.1.3
   ATP + CoA + H+ + tetracosanoate → PPi + AMP + Lignoceroyl-CoA  (cytosol)

46. Lysophospholipase L1 (2-acylglycerophosphoethanolamine, n-C18:0) (periplasm), EC 3.1.1.5
   H2O + H+ + L-2-Lysophosphatidylethanolamine → Glycerophosphoethanolamine + ocdca  (cytosol)

47. Lysophospholipase L1 (2-acylglycerophosphoethanolamine, n-C18:1) (periplasm), EC 3.1.1.5
   H2O + L-2-Lysophosphatidylethanolamine → H+ + Glycerophosphoethanolamine + octadecenoate  (cytosol)

48. fatty-acid-CoA ligase (octadecenoate transport via vectoral Co-A coupling), EC 6.2.1.3
   ATP + CoA + H+ + octadecenoate → PPi + AMP + Octadecenoyl-CoA  (cytosol)

49. Lysophospholipase L2 (2-acylglycerophosphoglycerol, n-C18:0), EC 3.1.1.5
   H2O + 2-Acyl-sn-glycero-3-phosphoglycerol octadecanoyl → H+ + ocdca + Glycerophosphoglycerol  (cytosol)

50. Glycerophosphodiester phosphodiesterase (Glycerophosphoglycerol), EC 3.1.4.46
   H2O + Glycerophosphoglycerol → Glycerol-3-phosphate + Glycerol  (cytosol)

51. glycerol-3-phosphate acyltransferase (C12:0), EC 2.3.1.15
   Glycerol-3-phosphate + Dodecanoyl-ACP → ACP + 1-dodecanoyl-sn-glycerol 3-phosphate  (cytosol)

52. tetradecanoyl-ACP:[acyl-carrier-protein] transferase, EC 2.3.1.1
   CoA + Myristoyl-ACP ⇌ Myristoyl-CoA + ACP  (cytosol)

53. myristoyl-glycerol-3-phosphate O-acyltransferase, EC 2.3.1.15
   Glycerol-3-phosphate + Myristoyl-CoA → CoA + 1-tetradecanoyl-sn-glycerol 3-phosphate  (cytosol)

54. 1-tetradecanoyl-sn-glycerol 3-phosphate O-acyltransferase (n-C14:0), EC 2.3.1.51
   Myristoyl-ACP + 1-tetradecanoyl-sn-glycerol 3-phosphate → ACP + 1,2-ditetradecanoyl-sn-glycerol 3-phosphate  (cytosol)

55. 1-tetradec-7-enoyl-sn-glycerol 3-phosphate O-acyltransferase (n-C14:1), EC 2.3.1.51
   Tetradecenoyl-ACP + 1-tetradec-7-enoyl-sn-glycerol 3-phosphate ⇌ ACP + 1,2-ditetradec-7-enoyl-sn-glycerol 3-phosphate  (cytosol)

56. 1-octadec-7-enoyl-sn-glycerol 3-phosphate O-acyltransferase (n-C18:1), EC 2.3.1.51
   Octadecenoyl-ACP + 1-octadec-11-enoyl-sn-glycerol 3-phosphate ⇌ ACP + 1,2-dioctadec-11-enoyl-sn-glycerol 3-phosphate  (cytosol)

57. glycerol-3-phosphate acyltransferase (C14:1), EC 2.3.1.15
   Glycerol-3-phosphate + Tetradecenoyl-ACP ⇌ ACP + 1-tetradec-7-enoyl-sn-glycerol 3-phosphate  (cytosol)

58. glycerol-3-phosphate acyltransferase (C18:1), EC 2.3.1.15
   Glycerol-3-phosphate + Octadecenoyl-ACP ⇌ ACP + 1-octadec-11-enoyl-sn-glycerol 3-phosphate  (cytosol)

59. Lysophospholipase L1 (2-acylglycerophosphotidate, n-C18:1) (periplasm), EC 3.1.1.5
   H2O + 1-octadec-11-enoyl-sn-glycerol 3-phosphate → H+ + Glycerol-3-phosphate + octadecenoate  (cytosol)

60. glycerol-3-phosphate acyltransferase (C14:0), EC 2.3.1.15
   Glycerol-3-phosphate + Myristoyl-ACP → ACP + 1-tetradecanoyl-sn-glycerol 3-phosphate  (cytosol)

61. Lysophospholipase L1 (2-acylglycerophosphotidate, n-C14:0) (periplasm), EC 3.1.1.5
   H2O + 1-tetradecanoyl-sn-glycerol 3-phosphate → H+ + Glycerol-3-phosphate + Myristic acid  (cytosol)

62. glycerol-3-phosphate acyltransferase (C16:0), EC 2.3.1.15
   Glycerol-3-phosphate + Palmitoyl-ACP → ACP + 1-hexadecanoyl-sn-glycerol 3-phosphate  (cytosol)

63. 1-hexadecanoyl-sn-glycerol 3-phosphate O-acyltransferase (n-C16:0), EC 2.3.1.51
   Palmitoyl-ACP + 1-hexadecanoyl-sn-glycerol 3-phosphate → ACP + 1,2-dihexadecanoyl-sn-glycerol 3-phosphate  (cytosol)

64. CDP-diacylglycerol synthetase (n-C16:0), EC 2.7.7.41
   CTP + 1,2-dihexadecanoyl-sn-glycerol 3-phosphate ⇌ PPi + CDP-1,2-dihexadecanoylglycerol  (cytosol)

65. Phosphatidylglycerol synthase (n-C16:0), EC 2.7.8.5
   Glycerol-3-phosphate + CDP-1,2-dihexadecanoylglycerol → CMP + Phosphatidylglycerophosphate dihexadecanoyl  (cytosol)

66. phosphatidylglycerol phosphate phosphatase (n-C16:0), EC 3.1.3.27
   H2O + Phosphatidylglycerophosphate dihexadecanoyl → Phosphate + H+ + Phosphatidylglycerol dihexadecanoyl  (cytosol)

67. Phospholipase A1 (phosphatidylglycerol, n-C16:0) (periplasm), EC 3.1.1.32
   H2O + Phosphatidylglycerol dihexadecanoyl → H+ + Palmitate + 2-Acyl-sn-glycero-3-phosphoglycerol hexadecanoyl  (cytosol)

68. Lysophospholipase L2 (2-acylglycerophosphoglycerol, n-C16:0), EC 3.1.1.5
   H2O + 2-Acyl-sn-glycero-3-phosphoglycerol hexadecanoyl → H+ + Palmitate + Glycerophosphoglycerol  (cytosol)

69. Phospholipase A2 (phosphatidylglycerol, n-C16:0) (periplasm), EC 3.1.1.4
   H2O + Phosphatidylglycerol dihexadecanoyl → H+ + Palmitate + 1-Acyl-sn-glycero-3-phosphoglycerol hexadecanoyl  (cytosol)

70. Lysophospholipase L1 (2-acylglycerophosphoglycerol, n-C16:0) (periplasm), EC 3.1.1.5
   H2O + 1-Acyl-sn-glycero-3-phosphoglycerol hexadecanoyl → H+ + Palmitate + Glycerophosphoglycerol  (cytosol)

71. Phosphatidylserine syntase (n-C16:0), EC 2.7.8.8
   L-Serine + CDP-1,2-dihexadecanoylglycerol → CMP + H+ + phosphatidylserine dihexadecanoyl  (cytosol)

72. Phosphatidylserine decarboxylase (n-C16:0), EC 4.1.1.65
   2 H+ + phosphatidylserine dihexadecanoyl ⇌ CO2 + phosphatidylethanolamine dihexadecanoyl  (cytosol)

73. Phospholipase A1 (phosphatidylethanolamine, n-C16:0) (periplasm), EC 3.1.1.32
   H2O + phosphatidylethanolamine dihexadecanoyl → H+ + Palmitate + 2-Acyl-sn-glycero-3-phosphoethanolamine (n-C16:0)  (cytosol)

74. Lysophospholipase L2 (2-acylglycerophosphoethanolamine, n-C16:0), EC 3.1.1.5
   H2O + 2-Acyl-sn-glycero-3-phosphoethanolamine (n-C16:0) → H+ + Palmitate + Glycerophosphoethanolamine  (cytosol)

75. Phospholipase A2 (phosphatidylethanolamine, n-C16:0) (periplasm), EC 3.1.1.4
   H2O + phosphatidylethanolamine dihexadecanoyl → H+ + Palmitate + 1-Acyl-sn-glycero-3-phosphoethanolamine hexadecanoyl  (cytosol)

76. Lysophospholipase L1 (2-acylglycerophosphoethanolamine, n-C16:0) (periplasm), EC 3.1.1.5
   H2O + 1-Acyl-sn-glycero-3-phosphoethanolamine hexadecanoyl → H+ + Palmitate + Glycerophosphoethanolamine  (cytosol)

77. Phosphatidate phosphatase (n-C16:0), EC 3.1.3.4
   H2O + 1,2-dihexadecanoyl-sn-glycerol 3-phosphate → Phosphate + H+ + 1,2-Diacyl-sn-glycerol dihexadecanoyl  (cytosol)

78. diacylglycerol kinase (n-C16:0), EC 2.7.1.107
   ATP + 1,2-Diacyl-sn-glycerol dihexadecanoyl → ADP + 1,2-dihexadecanoyl-sn-glycerol 3-phosphate  (cytosol)

79. Phospholipase A1 (phosphatidate, n-C16:0) (periplasm), EC 3.1.1.32
   H2O + 1,2-dihexadecanoyl-sn-glycerol 3-phosphate → H+ + Palmitate + 2-hexadecanoyl-sn-glycerol 3-phosphate  (cytosol)

80. Lysophospholipase L2 (2-acylglycerophosphotidate, n-C16:0), EC 3.1.1.5
   H2O + 2-hexadecanoyl-sn-glycerol 3-phosphate → H+ + Glycerol-3-phosphate + Palmitate  (cytosol)

81. glycerol-3-phosphate acyltransferase (C16:1), EC 2.3.1.15
   Glycerol-3-phosphate + Hexadecenoyl-ACP → ACP + 1-hexadec-9-enoyl-sn-glycerol 3-phosphate  (cytosol)

82. 1-hexadec-7-enoyl-sn-glycerol 3-phosphate O-acyltransferase (n-C16:1), EC 2.3.1.51
   Hexadecenoyl-ACP + 1-hexadec-9-enoyl-sn-glycerol 3-phosphate → ACP + 1,2-dihexadec-9-enoyl-sn-glycerol 3-phosphate  (cytosol)

83. CDP-diacylglycerol synthetase (n-C16:1), EC 2.7.7.41
   CTP + 1,2-dihexadec-9-enoyl-sn-glycerol 3-phosphate ⇌ PPi + CDP-1,2-dihexadec-9-enoylglycerol  (cytosol)

84. Phosphatidylglycerol synthase (n-C16:1), EC 2.7.8.5
   Glycerol-3-phosphate + CDP-1,2-dihexadec-9-enoylglycerol ⇌ CMP + Phosphatidylglycerophosphate dihexadec-9-enoyl  (cytosol)

85. phosphatidylglycerol phosphate phosphatase (n-C16:1), EC 3.1.3.27
   H2O + Phosphatidylglycerophosphate dihexadec-9-enoyl → Phosphate + H+ + Phosphatidylglycerol dihexadec-9-enoyl  (cytosol)

86. Phospholipase A1 (phosphatidylglycerol, n-C16:1) (periplasm), EC 3.1.1.32
   H2O + Phosphatidylglycerol dihexadec-9-enoyl → H+ + hexadecenoate + 2-Acyl-sn-glycero-3-phosphoglycerol hexadec-9-enoyl  (cytosol)

87. fatty-acid-CoA ligase (hexadecenoate transport via vectoral Co-A coupling), EC 6.2.1.3
   ATP + CoA + H+ + hexadecenoate → PPi + AMP + Hexadecenoyl-CoA  (cytosol)

88. Lysophospholipase L2 (2-acylglycerophosphoglycerol, n-C16:1), EC 3.1.1.5
   H2O + 2-Acyl-sn-glycero-3-phosphoglycerol hexadec-9-enoyl → H+ + Glycerophosphoglycerol + hexadecenoate  (cytosol)

89. Phospholipase A2 (phosphatidylglycerol, n-C16:1) (periplasm), EC 3.1.1.4
   H2O + Phosphatidylglycerol dihexadec-9-enoyl → H+ + hexadecenoate + 1-Acyl-sn-glycero-3-phosphoglycerol hexadec-9-enoyl  (cytosol)

90. Lysophospholipase L1 (2-acylglycerophosphoglycerol, n-C16:1) (periplasm), EC 3.1.1.5
   H2O + 1-Acyl-sn-glycero-3-phosphoglycerol hexadec-9-enoyl → H+ + Glycerophosphoglycerol + hexadecenoate  (cytosol)

91. Phosphatidylserine syntase (n-C16:1), EC 2.7.8.8
   L-Serine + CDP-1,2-dihexadec-9-enoylglycerol → CMP + H+ + phosphatidylserine dihexadec-9-enoyl  (cytosol)

92. Phosphatidylserine decarboxylase (n-C16:1), EC 4.1.1.65
   2 H+ + phosphatidylserine dihexadec-9-enoyl ⇌ CO2 + phosphatidylethanolamine dihexadec-9enoyl  (cytosol)

93. Phospholipase A1 (phosphatidylethanolamine, n-C16:1) (periplasm), EC 3.1.1.32
   H2O + phosphatidylethanolamine dihexadec-9enoyl → H+ + hexadecenoate + 2-Acyl-sn-glycero-3-phosphoethanolamine hexadec-9-enoyl  (cytosol)

94. Lysophospholipase L2 (2-acylglycerophosphoethanolamine, n-C16:1), EC 3.1.1.5
   H2O + 2-Acyl-sn-glycero-3-phosphoethanolamine hexadec-9-enoyl → H+ + Glycerophosphoethanolamine + hexadecenoate  (cytosol)

95. Phospholipase A2 (phosphatidylethanolamine, n-C16:1) (periplasm), EC 3.1.1.4
   H2O + phosphatidylethanolamine dihexadec-9enoyl → H+ + hexadecenoate + 1-Acyl-sn-glycero-3-phosphoethanolamine hexadec-9-enoyl  (cytosol)

96. Lysophospholipase L1 (2-acylglycerophosphoethanolamine, n-C16:1) (periplasm), EC 3.1.1.5
   H2O + 1-Acyl-sn-glycero-3-phosphoethanolamine hexadec-9-enoyl → H+ + Glycerophosphoethanolamine + hexadecenoate  (cytosol)

97. Phosphatidate phosphatase (n-C16:1), EC 3.1.3.4
   H2O + 1,2-dihexadec-9-enoyl-sn-glycerol 3-phosphate → Phosphate + H+ + 1,2-Diacyl-sn-glycerol dihexadec-9-enoyl  (cytosol)

98. diacylglycerol kinase (n-C16:1), EC 2.7.1.107
   ATP + 1,2-Diacyl-sn-glycerol dihexadec-9-enoyl → ADP + 1,2-dihexadec-9-enoyl-sn-glycerol 3-phosphate  (cytosol)

99. Phospholipase A1 (phosphatidate, n-C16:1) (periplasm), EC 3.1.1.32
   H2O + 1,2-dihexadec-9-enoyl-sn-glycerol 3-phosphate → H+ + hexadecenoate + 2-hexadec-9-enoyl-sn-glycerol 3-phosphate  (cytosol)

100. Lysophospholipase L2 (2-acylglycerophosphotidate, n-C16:1), EC 3.1.1.5
   H2O + 2-hexadec-9-enoyl-sn-glycerol 3-phosphate → H+ + Glycerol-3-phosphate + hexadecenoate  (cytosol)

101. glycerol-3-phosphate acyltransferase (C18:0), EC 2.3.1.15
   Glycerol-3-phosphate + Octadecanoyl-ACP → ACP + 1-octadecanoyl-sn-glycerol 3-phosphate  (cytosol)

102. 1-octadecanoyl-sn-glycerol 3-phosphate O-acyltransferase (n-C18:0), EC 2.3.1.51
   Octadecanoyl-ACP + 1-octadecanoyl-sn-glycerol 3-phosphate → ACP + 1,2-dioctadecanoyl-sn-glycerol 3-phosphate  (cytosol)

103. Phosphatidate phosphatase (n-C18:0), EC 3.1.3.4
   H2O + 1,2-dioctadecanoyl-sn-glycerol 3-phosphate → Phosphate + H+ + 1,2-Diacyl-sn-glycerol dioctadecanoyl  (cytosol)

104. diacylglycerol kinase (n-C18:0), EC 2.7.1.107
   ATP + 1,2-Diacyl-sn-glycerol dioctadecanoyl → ADP + 1,2-dioctadecanoyl-sn-glycerol 3-phosphate  (cytosol)

105. Phospholipase A1 (phosphatidate, n-C18:0) (periplasm), EC 3.1.1.32
   H2O + 1,2-dioctadecanoyl-sn-glycerol 3-phosphate → H+ + ocdca + 2-octadecanoyl-sn-glycerol 3-phosphate  (cytosol)

106. Lysophospholipase L2 (2-acylglycerophosphotidate, n-C18:0), EC 3.1.1.5
   H2O + 2-octadecanoyl-sn-glycerol 3-phosphate → H+ + Glycerol-3-phosphate + ocdca  (cytosol)

107. Phosphatidylglycerol synthase (n-C12:0), EC 2.7.8.5
   Glycerol-3-phosphate + CDP-1,2-didodecanoylglycerol ⇌ CMP + Phosphatidylglycerophosphate didodecanoyl  (cytosol)

108. phosphatidylglycerol phosphate phosphatase (n-C14:0), EC 3.1.3.27
   H2O + Phosphatidylglycerophosphate didodecanoyl → Phosphate + H+ + Phosphatidylglycerol didodecanoyl  (cytosol)

109. Phospholipase A1 (phosphatidylglycerol, n-C12:0) (periplasm), EC 3.1.1.32
   H2O + Phosphatidylglycerol didodecanoyl → H+ + ddca + 2-Acyl-sn-glycero-3-phosphoglycerol dodecanoyl  (cytosol)

110. Lysophospholipase L2 (2-acylglycerophosphoglycerol, n-C12:0), EC 3.1.1.5
   H2O + 2-Acyl-sn-glycero-3-phosphoglycerol dodecanoyl → H+ + ddca + Glycerophosphoglycerol  (cytosol)

111. Phospholipase A2 (phosphatidylglycerol, n-C12:0) (periplasm), EC 3.1.1.4
   H2O + Phosphatidylglycerol didodecanoyl → H+ + ddca + 1-Acyl-sn-glycero-3-phosphoglycerol dodecanoyl  (cytosol)

112. Lysophospholipase L1 (2-acylglycerophosphoglycerol, n-C12:0) (periplasm), EC 3.1.1.5
   H2O + 1-Acyl-sn-glycero-3-phosphoglycerol dodecanoyl → H+ + ddca + Glycerophosphoglycerol  (cytosol)

113. Phosphatidylglycerol synthase (n-C14:0), EC 2.7.8.5
   Glycerol-3-phosphate + CDP-1,2-ditetradecanoylglycerol ⇌ CMP + Phosphatidylglycerophosphate ditetradecanoyl  (cytosol)

114. phosphatidylglycerol phosphate phosphatase (n-C14:0), EC 3.1.3.27
   H2O + Phosphatidylglycerophosphate ditetradecanoyl → Phosphate + H+ + Phosphatidylglycerol ditetradecanoyl  (cytosol)

115. Phospholipase A1 (phosphatidylglycerol, n-C14:0) (periplasm), EC 3.1.1.32
   H2O + Phosphatidylglycerol ditetradecanoyl → H+ + Myristic acid + 2-Acyl-sn-glycero-3-phosphoglycerol tetradecanoyl  (cytosol)

116. Lysophospholipase L2 (2-acylglycerophosphoglycerol, n-C14:0), EC 3.1.1.5
   H2O + 2-Acyl-sn-glycero-3-phosphoglycerol tetradecanoyl → H+ + Glycerophosphoglycerol + Myristic acid  (cytosol)

117. Phospholipase A2 (phosphatidylglycerol, n-C14:0) (periplasm), EC 3.1.1.4
   H2O + Phosphatidylglycerol ditetradecanoyl → H+ + Myristic acid + 1-Acyl-sn-glycero-3-phosphoglycerol tetradecanoyl  (cytosol)

118. Lysophospholipase L1 (2-acylglycerophosphoglycerol, n-C14:0) (periplasm), EC 3.1.1.5
   H2O + 1-Acyl-sn-glycero-3-phosphoglycerol tetradecanoyl → H+ + Glycerophosphoglycerol + Myristic acid  (cytosol)

119. Phosphatidylglycerol synthase (n-C14:1), EC 2.7.8.5
   Glycerol-3-phosphate + CDP-1,2-ditetradec-7-enoylglycerol ⇌ CMP + Phosphatidylglycerophosphate ditetradec-7-enoyl  (cytosol)

120. phosphatidylglycerol phosphate phosphatase (n-C14:1), EC 3.1.3.27
   H2O + Phosphatidylglycerophosphate ditetradec-7-enoyl → Phosphate + H+ + Phosphatidylglycerol ditetradec-7-enoyl  (cytosol)

121. Phospholipase A1 (phosphatidylglycerol, n-C14:1) (periplasm), EC 3.1.1.32
   H2O + Phosphatidylglycerol ditetradec-7-enoyl → H+ + tetradecenoate + 2-Acyl-sn-glycero-3-phosphoglycerol tetradec-7-enoyl  (cytosol)

122. fatty-acid-CoA ligase (tetradecenoate transport via vectoral Co-A coupling), EC 6.2.1.3
   ATP + CoA + H+ + tetradecenoate → PPi + AMP + Tetradecenoyl-CoA  (cytosol)

123. Lysophospholipase L2 (2-acylglycerophosphoglycerol, n-C14:1), EC 3.1.1.5
   H2O + 2-Acyl-sn-glycero-3-phosphoglycerol tetradec-7-enoyl → H+ + Glycerophosphoglycerol + tetradecenoate  (cytosol)

124. Phospholipase A2 (phosphatidylglycerol, n-C14:1) (periplasm), EC 3.1.1.4
   H2O + Phosphatidylglycerol ditetradec-7-enoyl → H+ + tetradecenoate + 1-Acyl-sn-glycero-3-phosphoglycerol tetradec-7-enoyl  (cytosol)

125. Lysophospholipase L1 (2-acylglycerophosphoglycerol, n-C14:1) (periplasm), EC 3.1.1.5
   H2O + 1-Acyl-sn-glycero-3-phosphoglycerol tetradec-7-enoyl → H+ + Glycerophosphoglycerol + tetradecenoate  (cytosol)

126. Phosphatidylglycerol synthase (n-C18:1), EC 2.7.8.5
   Glycerol-3-phosphate + CDP-1,2-dioctadec-11-enoylglycerol ⇌ CMP + Phosphatidylglycerophosphate dioctadec-11-enoyl  (cytosol)

127. phosphatidylglycerol phosphate phosphatase (n-C18:1), EC 3.1.3.27
   H2O + Phosphatidylglycerophosphate dioctadec-11-enoyl → Phosphate + H+ + Phosphatidylglycerol dioctadec-11-enoyl  (cytosol)

128. Phospholipase A1 (phosphatidylglycerol, n-C18:1) (periplasm), EC 3.1.1.32
   H2O + Phosphatidylglycerol dioctadec-11-enoyl → H+ + octadecenoate + 2-Acyl-sn-glycero-3-phosphoglycerol octadec-11-enoyl  (cytosol)

129. Lysophospholipase L2 (2-acylglycerophosphoglycerol, n-C18:1), EC 3.1.1.5
   H2O + 2-Acyl-sn-glycero-3-phosphoglycerol octadec-11-enoyl → H+ + Glycerophosphoglycerol + octadecenoate  (cytosol)

130. Phospholipase A2 (phosphatidylglycerol, n-C18:1) (periplasm), EC 3.1.1.4
   H2O + Phosphatidylglycerol dioctadec-11-enoyl → H+ + octadecenoate + 1-Acyl-sn-glycero-3-phosphoglycerol octadec-11-enoyl  (cytosol)

131. Lysophospholipase L1 (2-acylglycerophosphoglycerol, n-C18:1) (periplasm), EC 3.1.1.5
   H2O + 1-Acyl-sn-glycero-3-phosphoglycerol octadec-11-enoyl → H+ + Glycerophosphoglycerol + octadecenoate  (cytosol)

132. palmitoyl-glycerol-3-phosphate O-acyltransferase, EC 2.3.1.15
   Glycerol-3-phosphate + Palmitoyl-CoA → CoA + 1-hexadecanoyl-sn-glycerol 3-phosphate  (cytosol)

133. Lysophospholipase L1 (2-acylglycerophosphotidate, n-C16:0) (periplasm), EC 3.1.1.5
   H2O + 1-hexadecanoyl-sn-glycerol 3-phosphate → H+ + Glycerol-3-phosphate + Palmitate  (cytosol)

134. isoheptadecanoyl-glycerol-3-phosphate O-acyltransferase, EC 2.3.1.15
   Glycerol-3-phosphate + fa11coa → CoA + 1-isoheptadecanoyl-sn-glycerol 3-phosphate  (cytosol)

135. isoheptadecanoyl-1-acylglycerol-3-phosphate O-acyltransferase, EC 2.3.1.51
   fa11coa + 1-isoheptadecanoyl-sn-glycerol 3-phosphate → CoA + 1,2-diisoheptadecanoyl-sn-glycerol 3-phosphate  (cytosol)

136. isoheptadecanoyl-phosphatidate cytidylyltransferase, EC 2.7.7.41
   CTP + 1,2-diisoheptadecanoyl-sn-glycerol 3-phosphate ⇌ PPi + CDP-1,2-diisoheptadecanoylglycerol  (cytosol)

137. isoheptadecanoyl-CDPdiacylglycerol-serine O-phosphatidyltransferase, EC 2.7.8.8
   L-Serine + CDP-1,2-diisoheptadecanoylglycerol → CMP + H+ + Diisoheptadecanoylphosphatidylserine  (cytosol)

138. isoheptadecanoyl-CDPdiacylglycerol:sn-glycerol-3-phosphate 3-phosphatidyltransferase, EC 2.7.8.5
   Glycerol-3-phosphate + CDP-1,2-diisoheptadecanoylglycerol → CMP + Diisoheptadecanoylphosphatidylglycerophosphate  (cytosol)

139. isoheptadecanoyl-Phosphatidylglycerophosphate phosphohydrolase, EC 3.1.3.27
   H2O + Diisoheptadecanoylphosphatidylglycerophosphate → Phosphate + H+ + Diisoheptadecanoylphosphatidylglycerol  (cytosol)

140. isoheptadecanoyl-phosphatidic acid phosphatase, EC 3.1.3.4
   H2O + 1,2-diisoheptadecanoyl-sn-glycerol 3-phosphate → Phosphate + H+ + 1,2-Diisoheptadecanoyl-sn-glycerol  (cytosol)

141. isoheptadecanoyl-Diacylglycerol kinase, EC 2.7.1.107
   ATP + 1,2-Diisoheptadecanoyl-sn-glycerol → ADP + 1,2-diisoheptadecanoyl-sn-glycerol 3-phosphate  (cytosol)

142. anteisoheptadecanoyl-glycerol-3-phosphate O-acyltransferase, EC 2.3.1.15
   Glycerol-3-phosphate + fa12coa → CoA + 1-anteisoheptadecanoyl-sn-glycerol 3-phosphate  (cytosol)

143. anteisoheptadecanoyl-1-acylglycerol-3-phosphate O-acyltransferase, EC 2.3.1.51
   fa12coa + 1-anteisoheptadecanoyl-sn-glycerol 3-phosphate → CoA + 1,2-dianteisoheptadecanoyl-sn-glycerol 3-phosphate  (cytosol)

144. anteisoheptadecanoyl-phosphatidate cytidylyltransferase, EC 2.7.7.41
   CTP + 1,2-dianteisoheptadecanoyl-sn-glycerol 3-phosphate ⇌ PPi + CDP-1,2-dianteisoheptadecanoylglycerol  (cytosol)

145. anteisoheptadecanoyl-CDPdiacylglycerol-serine O-phosphatidyltransferase, EC 2.7.8.8
   L-Serine + CDP-1,2-dianteisoheptadecanoylglycerol → CMP + H+ + Dianteisoheptadecanoylphosphatidylserine  (cytosol)

146. anteisoheptadecanoyl-CDPdiacylglycerol:sn-glycerol-3-phosphate 3-phosphatidyltransferase, EC 2.7.8.5
   Glycerol-3-phosphate + CDP-1,2-dianteisoheptadecanoylglycerol → CMP + Dianteisoheptadecanoylphosphatidylglycerophosphate  (cytosol)

147. anteisoheptadecanoyl-Phosphatidylglycerophosphate phosphohydrolase, EC 3.1.3.27
   H2O + Dianteisoheptadecanoylphosphatidylglycerophosphate → Phosphate + H+ + Dianteisoheptadecanoylphosphatidylglycerol  (cytosol)

148. anteisoheptadecanoyl-phosphatidic acid phosphatase, EC 3.1.3.4
   H2O + 1,2-dianteisoheptadecanoyl-sn-glycerol 3-phosphate → Phosphate + H+ + 1,2-Dianteisoheptadecanoyl-sn-glycerol  (cytosol)

149. anteisoheptadecanoyl-Diacylglycerol kinase, EC 2.7.1.107
   ATP + 1,2-Dianteisoheptadecanoyl-sn-glycerol → ADP + 1,2-dianteisoheptadecanoyl-sn-glycerol 3-phosphate  (cytosol)

150. isotetradecanoyl-glycerol-3-phosphate O-acyltransferase, EC 2.3.1.15
   Glycerol-3-phosphate + fa1coa → CoA + 1-isotetradecanoyl-sn-glycerol 3-phosphate  (cytosol)

151. isotetradecanoyl-1-acylglycerol-3-phosphate O-acyltransferase, EC 2.3.1.51
   fa1coa + 1-isotetradecanoyl-sn-glycerol 3-phosphate → CoA + 1,2-diisotetradecanoyl-sn-glycerol 3-phosphate  (cytosol)

152. isotetradecanoyl-phosphatidate cytidylyltransferase, EC 2.7.7.41
   CTP + 1,2-diisotetradecanoyl-sn-glycerol 3-phosphate ⇌ PPi + CDP-1,2-diisotetradecanoylglycerol  (cytosol)

153. isotetradecanoyl-CDPdiacylglycerol-serine O-phosphatidyltransferase, EC 2.7.8.8
   L-Serine + CDP-1,2-diisotetradecanoylglycerol → CMP + H+ + Diisotetradecanoylphosphatidylserine  (cytosol)

154. isotetradecanoyl-CDPdiacylglycerol:sn-glycerol-3-phosphate 3-phosphatidyltransferase, EC 2.7.8.5
   Glycerol-3-phosphate + CDP-1,2-diisotetradecanoylglycerol → CMP + Diisotetradecanoylphosphatidylglycerophosphate  (cytosol)

155. isotetradecanoyl-Phosphatidylglycerophosphate phosphohydrolase, EC 3.1.3.27
   H2O + Diisotetradecanoylphosphatidylglycerophosphate → Phosphate + H+ + Diisotetradecanoylphosphatidylglycerol  (cytosol)

156. isotetradecanoyl-phosphatidic acid phosphatase, EC 3.1.3.4
   H2O + 1,2-diisotetradecanoyl-sn-glycerol 3-phosphate → Phosphate + H+ + 1,2-Diisotetradecanoyl-sn-glycerol  (cytosol)

157. isotetradecanoyl-Diacylglycerol kinase, EC 2.7.1.107
   ATP + 1,2-Diisotetradecanoyl-sn-glycerol → ADP + 1,2-diisotetradecanoyl-sn-glycerol 3-phosphate  (cytosol)

158. isopentadecanoyl-glycerol-3-phosphate O-acyltransferase, EC 2.3.1.15
   Glycerol-3-phosphate + fa3coa → CoA + 1-isopentadecanoyl-sn-glycerol 3-phosphate  (cytosol)

159. isopentadecanoyl-1-acylglycerol-3-phosphate O-acyltransferase, EC 2.3.1.51
   fa3coa + 1-isopentadecanoyl-sn-glycerol 3-phosphate → CoA + 1,2-diisopentadecanoyl-sn-glycerol 3-phosphate  (cytosol)

160. isopentadecanoyl-phosphatidate cytidylyltransferase, EC 2.7.7.41
   CTP + 1,2-diisopentadecanoyl-sn-glycerol 3-phosphate ⇌ PPi + CDP-1,2-diisopentadecanoylglycerol  (cytosol)

161. isopentadecanoyl-CDPdiacylglycerol-serine O-phosphatidyltransferase, EC 2.7.8.8
   L-Serine + CDP-1,2-diisopentadecanoylglycerol → CMP + H+ + Diisopentadecanoylphosphatidylserine  (cytosol)

162. isopentadecanoyl-CDPdiacylglycerol:sn-glycerol-3-phosphate 3-phosphatidyltransferase, EC 2.7.8.5
   Glycerol-3-phosphate + CDP-1,2-diisopentadecanoylglycerol → CMP + Diisopentadecanoylphosphatidylglycerophosphate  (cytosol)

163. isopentadecanoyl-Phosphatidylglycerophosphate phosphohydrolase, EC 3.1.3.27
   H2O + Diisopentadecanoylphosphatidylglycerophosphate → Phosphate + H+ + Diisopentadecanoylphosphatidylglycerol  (cytosol)

164. isopentadecanoyl-phosphatidic acid phosphatase, EC 3.1.3.4
   H2O + 1,2-diisopentadecanoyl-sn-glycerol 3-phosphate → Phosphate + H+ + 1,2-Diisopentadecanoyl-sn-glycerol  (cytosol)

165. isopentadecanoyl-Diacylglycerol kinase, EC 2.7.1.107
   ATP + 1,2-Diisopentadecanoyl-sn-glycerol → ADP + 1,2-diisopentadecanoyl-sn-glycerol 3-phosphate  (cytosol)

166. anteisopentadecanoyl-glycerol-3-phosphate O-acyltransferase, EC 2.3.1.15
   Glycerol-3-phosphate + fa4coa → CoA + 1-anteisopentadecanoyl-sn-glycerol 3-phosphate  (cytosol)

167. anteisopentadecanoyl-1-acylglycerol-3-phosphate O-acyltransferase, EC 2.3.1.51
   fa4coa + 1-anteisopentadecanoyl-sn-glycerol 3-phosphate → CoA + 1,2-dianteisopentadecanoyl-sn-glycerol 3-phosphate  (cytosol)